De Novo Triacylglycerol Biosynthesis TG(15:0/20:2(11Z,14Z)/22:1(13Z)) (SMP0065009, PW066019)

Organism: Mus musculus
Category: Metabolic

Summary:
A triglyceride (TG, triacylglycerol, TAG, or triacylglyceride) is an ester derived from glycerol and three fatty acids. Triglycerides are the main constituents of body fat in humans and other animals, as well as vegetable fat. They are also present in the blood to enable the bidirectional transference of adipose fat and blood glucose from the liver, and are a major component of human skin oils (Wikipedia). De novo biosynthesis of triglycerides is also known as the phosphatidic acid pathway, and it is mainly associated with the liver and adipose tissue. All membrane-localized enzymes are coloured dark green in the image. First, dihydroxyacetone phosphate (or glycerone phosphate) from glycolysis is used by the cytosolic enzyme glycerol-3-phosphate dehydrogenase [NAD(+)] to synthesize sn-glycerol 3-phosphate. Second, the mitochondrial outer membrane enzyme glycerol-3-phosphate acyltransferase esterifies an acyl-group to the sn-1 position of sn-glycerol 3-phosphate to form 1-acyl-sn-glycerol 3-phosphate (lysophosphatidic acid or LPA). The next three steps are localized to the endoplasmic reticulum membrane. The enzyme 1-acyl-sn-glycerol-3-phosphate acyltransferase converts LPA into phosphatidic acid (1,2-diacyl-sn-glycerol 3-phosphate) by esterifying an acyl-group to the sn-2 position of the glycerol backbone. Next, magnesium-dependent phosphatidate phosphatase catalyzes the conversion of phosphatidic acid into diacylglycerol. Last, the enzyme diacylglycerol O-acyltransferase synthesizes triacylglycerol from diacylglycerol and a fatty acyl-CoA.

Reactions:
1. NADH + Dihydroxyacetone phosphate + Hydrogen Ion => NAD + Glycerol 3-phosphate; enzyme: Glycerol-3-phosphate dehydrogenase [NAD(+)], cytoplasmic (Gpd1)
2. Pentadecanoyl-CoA + Glycerol 3-phosphate => Coenzyme A + LPA(15:0/0:0); enzyme: Glycerol-3-phosphate acyltransferase 1, mitochondrial (Gpam)
3. Transport: LPA(15:0/0:0) [Mitochondrial Outer Membrane] => LPA(15:0/0:0) [Endoplasmic Reticulum Membrane]
4. LPA(15:0/0:0) + Eicosadienoyl-CoA => Coenzyme A + PA(15:0/20:2(11Z,14Z)); enzyme: 1-acyl-sn-glycerol-3-phosphate acyltransferase beta (Agpat2)
5. Water + PA(15:0/20:2(11Z,14Z)) => DG(15:0/20:2(11Z,14Z)/0:0) + Phosphate; enzyme: Phosphatidate phosphatase LPIN1 (Lpin1)
6. DG(15:0/20:2(11Z,14Z)/0:0) + Erucoyl-CoA => Coenzyme A + TG(15:0/20:2(11Z,14Z)/22:1(13Z)); enzyme: Diacylglycerol O-acyltransferase 1 (Dgat1)

Linked pathways:
Glycolysis via Dihydroxyacetone phosphate

Proteins:
Diacylglycerol O-acyltransferase 1 (Dgat1, Q9Z2A7); Glycerol-3-phosphate acyltransferase 1, mitochondrial (Gpam, Q61586); Phosphatidate phosphatase LPIN1 (Lpin1, Q91ZP3); 1-acyl-sn-glycerol-3-phosphate acyltransferase beta (Agpat2, Q8K3K7); Glycerol-3-phosphate dehydrogenase [NAD(+)], cytoplasmic (Gpd1, P13707)

Metabolites:
Coenzyme A; DG(15:0/20:2(11Z,14Z)/0:0); Dihydroxyacetone phosphate; Eicosadienoyl-CoA; Erucoyl-CoA; Glycerol 3-phosphate; Hydrogen Ion; LPA(15:0/0:0); NAD; NADH; PA(15:0/20:2(11Z,14Z)); Pentadecanoyl-CoA; Phosphate; TG(15:0/20:2(11Z,14Z)/22:1(13Z)); Water